One subsystem of KBase model GCF_000179915.2, a genome-scale metabolic model of Terriglobus saanensis SP1PR4: 7 reactions and 17 genes.
The model file names no subsystems; reactions are grouped by the subsystem or pathway that their identifiers have in BiGG, VMH, KEGG or MetaCyc, so a group may be only a fragment of its pathway.

1. dTTP:alpha-D-glucose-1-phosphate thymidylyltransferase, EC 2.7.7.24
   Glucose-1-phosphate + TTP <-> PPi + dTDPglucose  (cytosol)
   Genes: ACIPR4_RS10315

2. dTDPglucose 4,6-hydro-lyase, EC 4.2.1.46
   dTDPglucose -> H2O + dTDP-4-oxo-6-deoxy-D-glucose  (cytosol)
   Genes: ACIPR4_RS07390 and ACIPR4_RS09325 and ACIPR4_RS12940 and ACIPR4_RS10320

3. dTDP-4-dehydro-6-deoxy-D-glucose 3,5-epimerase, EC 5.1.3.13
   dTDP-4-oxo-6-deoxy-D-glucose <-> dTDP-4-oxo-L-rhamnose  (cytosol)
   Genes: ACIPR4_RS10325

4. dTDP-6-deoxy-L-mannose:NADP+ 4-oxidoreductase, EC 1.1.1.133
   NADP + dTDP-rhamnose <-> NADPH + H+ + dTDP-4-oxo-L-rhamnose  (cytosol)
   Genes: ACIPR4_RS02080 and ACIPR4_RS09315 and ACIPR4_RS13470

5. 1D-myo-Inositol 3-phosphate phosphohydrolase, EC 3.1.3.25
   H2O + Inositol 3-phosphate -> Phosphate + L-Inositol  (cytosol)
   Genes: ACIPR4_RS05860

6. myo-Inositol:NAD+ 2-oxidoreductase, EC 1.1.1.18
   NAD + L-Inositol <-> NADH + H+ + 2-Inosose  (cytosol)
   Genes: ACIPR4_RS13570 and ACIPR4_RS19120 and ACIPR4_RS10520 and ACIPR4_RS18270 and ACIPR4_RS10140 and ACIPR4_RS13610

7. ATP:D-glucose 6-phosphotransferase, EC 2.7.1.1, 2.7.1.2
   ATP + D-Glucose <-> ADP + H+ + D-glucose-6-phosphate  (cytosol)
   Genes: ACIPR4_RS02560

Subsystem: Streptomycin biosynthesis